# Cardiolipin Biosynthesis CL(17:0cycw7/i-19:0/17:0cycw7/i-19:0) (SMP0670451)

Organism: Escherichia coli (strain SE11)
Category: Metabolite Pathway / Metabolic
Propagated by homology from SMP0641519

## Description
Phospholipids are membrane components in E. coli. The major phospholipids of E. coli are phosphatidylethanolamine, phosphatidylglycerol, and cardiolipin. All phospholipids contain sn-glycerol-3-phosphate esterified with fatty acids at the sn-1 and sn-2 positions. The reaction starts from a glycerone phosphate (dihydroxyacetone phosphate) produced in glycolysis. The glycerone phosphate is transformed into an sn-glycerol 3-phosphate (glycerol 3 phosphate) by NADPH-driven glycerol-3-phosphate dehydrogenase. sn-Glycerol 3-phosphate is transformed to a 1-acyl-sn-glycerol 3-phosphate (lysophosphatidic acid). This can be achieved by an sn-glycerol-3-phosphate acyltransferase that interacts either with a long-chain acyl-CoA or with an acyl-[acp]. The 1-acyl-sn-glycerol 3-phosphate is transformed into a 1,2-diacyl-sn-glycerol 3-phosphate (phosphatidic acid) through a 1-acylglycerol-3-phosphate O-acyltransferase. This compound is then converted into a CPD-diacylglycerol through a CTP phosphatidate cytididyltransferase. CPD-diacylglycerol can be transformed either into an L-1-phosphatidylserine or an L-1-phosphatidylglycerol-phosphate through a phosphatidylserine synthase or a phosphatidylglycerophosphate synthase, respectively. The L-1-phosphatidylserine transforms into L-1-phosphatidylethanolamine through a phosphatidylserine decarboxylase. On the other hand, L-1-phosphatidylglycerol-phosphate gets transformed into an L-1-phosphatidyl-glycerol through a phosphatidylglycerophosphatase. These 2 products combine to produce a cardiolipin and an ethanolamine. The L-1 phosphatidyl-glycerol can also interact with cardiolipin synthase resulting in a glycerol and a cardiolipin.